One subsystem of iCre1355_mixo (FarukEfe/McMasterU-iGEM-2025-Modelling), a genome-scale metabolic model of Chlamydomonas reinhardtii: 129 reactions and 76 genes.

1. reduced glutathione transport via diffusion, mitchondria
   Reduced glutathione [cytosol] <-> Reduced glutathione [mitochondria]

2. 1-Aminocyclopropane-1-carboxylate transport, mitochondria
   1-Aminocyclopropane-1-carboxylate [cytosol] <-> 1-Aminocyclopropane-1-carboxylate [mitochondria]

3. 2,3-Dihydroxy-3-methylbutanoate transport, mitochondria
   (R)-2,3-Dihydroxy-3-methylbutanoate [cytosol] <-> (R)-2,3-Dihydroxy-3-methylbutanoate [mitochondria]

4. 2-Dehydropantoate transport, mitochondria
   2-Dehydropantoate [cytosol] <-> 2-Dehydropantoate [mitochondria]

5. glycerate transport, mitochondria
   D-Glycerate 2-phosphate [cytosol] <-> D-Glycerate 2-phosphate [mitochondria]

6. 3-(4-hydroxyphenyl)pyruvate mitochondrial transport via proton symport
   3-(4-Hydroxyphenyl)pyruvate [cytosol] + H+ [cytosol] <-> 3-(4-Hydroxyphenyl)pyruvate [mitochondria] + H+ [mitochondria]

7. 3-Methyl-2-oxopentanoate transport, diffusion, mitochondria
   (S)-3-Methyl-2-oxopentanoate [cytosol] <-> (S)-3-Methyl-2-oxopentanoate [mitochondria]

8. 4-aminobutanoate transport via diffusion, mitochondria
   4-Aminobutanoate [cytosol] <-> 4-Aminobutanoate [mitochondria]

9. 4-Methyl-2-oxopentanoate transport via diffusion, mitochondria
   4-Methyl-2-oxopentanoate [cytosol] <-> 4-Methyl-2-oxopentanoate [mitochondria]

10. 5-Formyltetrahydrofolate uptake carrier, mitochondria
   5-Formyltetrahydrofolate [cytosol] + H+ [cytosol] <-> 5-Formyltetrahydrofolate [mitochondria] + H+ [mitochondria]
   Genes: Cre01.g007737.t1.1

11. 5-Methylthioadenosine transport via diffusion, mitochondria
   5-Methylthioadenosine [cytosol] <-> 5-Methylthioadenosine [mitochondria]

12. Acetoacetate transport via diffusion, mitochondria
   Acetoacetate [cytosol] <-> Acetoacetate [mitochondria]

13. Acetyl-CoA:CoA antiporter, mitochondrial
   Acetyl-CoA [cytosol] + CoA [mitochondria] <-> Acetyl-CoA [mitochondria] + CoA [cytosol]
   Genes: Cre07.g339554.t1.2

14. acetate transport, mitochondrial
   Acetate [cytosol] <-> Acetate [mitochondria]

15. Equilibrative nucleoside transporter, mitochondrial
   Adenosine [cytosol] <-> Adenosine [mitochondria]
   Genes: Cre16.g690319.t1.1

16. beta-alanine transport, mitochondria
   beta-Alanine [cytosol] <-> beta-Alanine [mitochondria]

17. Neutral amino acid transporter (ala-L), mitochondrial
   L-Alanine [cytosol] + Sodium [cytosol] <-> L-Alanine [mitochondria] + Sodium [mitochondria]
   Genes: Cre02.g112000.t1.1

18. Amino acid transporter (ala-L), mitochondrial
   L-Alanine [cytosol] + H+ [cytosol] <-> L-Alanine [mitochondria] + H+ [mitochondria]
   Genes: Cre01.g041050.t1.1 or Cre01.g041050.t2.1 or Cre07.g329050.t1.2

19. Allantoin permease, mitochondrial
   Allantoin [cytosol] + H+ [cytosol] <-> Allantoin [mitochondria] + 2 H+ [mitochondria]
   Genes: Cre09.g389356.t1.1

20. allantoate transport via diffusion, mitochondria
   Allantoate [cytosol] <-> Allantoate [mitochondria]

21. S-Adenosylmethioninamine transport via diffusion, mitochondria
   S-Adenosylmethioninamine [cytosol] <-> S-Adenosylmethioninamine [mitochondria]

22. S-Adenosyl-L-methionine reversible transport, mitochondrial
   S-Adenosyl-L-homocysteine [cytosol] + S-Adenosyl-L-methionine [mitochondria] <-> S-Adenosyl-L-homocysteine [mitochondria] + S-Adenosyl-L-methionine [cytosol]
   Genes: Cre06.g286250.t1.2

23. Asparagine/Na+ symporter, mitochondrial
   L-Asparagine [cytosol] + Sodium [cytosol] <-> L-Asparagine [mitochondria] + Sodium [mitochondria] + H+ [mitochondria]
   Genes: Cre02.g112000.t1.1

24. Asparagine/H+ symporter, mitochondrial
   L-Asparagine [cytosol] + H+ [cytosol] <-> L-Asparagine [mitochondria] + 2 H+ [mitochondria]
   Genes: Cre13.g572200.t1.2

25. Aspartate:Na+ symporter, mitochondrial
   L-Aspartate [cytosol] + Sodium [cytosol] <-> L-Aspartate [mitochondria] + Sodium [mitochondria]
   Genes: Cre10.g456400.t1.1 or Cre10.g456400.t2.1

26. Amino acid transporter (asp-L), mitochondrial
   L-Aspartate [cytosol] + H+ [cytosol] <-> L-Aspartate [mitochondria] + H+ [mitochondria]
   Genes: Cre06.g264450.t1.2

27. citrulline transport via diffusion, mitochondria
   L-Citrulline [cytosol] <-> L-Citrulline [mitochondria]

28. CO2 transport, mitochondrial
   CO2 [cytosol] <-> CO2 [mitochondria]

29. CoA transporter
   CoA [cytosol] <-> CoA [mitochondria]

30. Deoxynucleotide carrier (datp), mitochondrial
   dADP [cytosol] + dATP [mitochondria] <-> dADP [mitochondria] + dATP [cytosol]
   Genes: Cre03.g200543.t1.1

31. Deoxynucleotide carrier (dctp), mitochondrial
   dCDP [cytosol] + dCTP [mitochondria] <-> dCDP [mitochondria] + dCTP [cytosol]
   Genes: Cre03.g200543.t1.1

32. Deoxynucleotide carrier (dgtp), mitochondrial
   dGDP [cytosol] + dGTP [mitochondria] <-> dGDP [mitochondria] + dGTP [cytosol] + H+ [mitochondria]
   Genes: Cre03.g200543.t1.1

33. (S)-Dihydroorotate transport via diffusion, mitochondria
   (S)-Dihydroorotate [cytosol] <-> (S)-Dihydroorotate [mitochondria] + H+ [mitochondria]

34. D-lactate transport, mitochondrial
   H+ [cytosol] + D-Lactate [cytosol] <-> H+ [mitochondria] + D-Lactate [mitochondria]

35. Deoxynucleotide carrier (dttp), mitochondrial
   dTDP [cytosol] + dTTP [mitochondria] <-> dTDP [mitochondria] + dTTP [cytosol]
   Genes: Cre03.g200543.t1.1

36. ethanol transport to mitochondria (diffusion)
   Ethanol [cytosol] <-> Ethanol [mitochondria]

37. butanoyl-CoA transport (mitochondria)
   Butanoyl-CoA [cytosol] <-> Butanoyl-CoA [mitochondria]

38. FADH2 transport, mitochondria
   FADH2 [cytosol] <-> FADH2 [mitochondria]

39. FAD transport by free diffusion, mitochondria
   FAD [cytosol] <-> FAD [mitochondria]

40. farnesyl pyrophosphate transport, mitochondria
   trans,trans-Farnesyl diphosphate [cytosol] <-> trans,trans-Farnesyl diphosphate [mitochondria]

41. glycolate transport, mitochondria
   Glycolate [cytosol] <-> Glycolate [mitochondria]

42. Neutral amino acid transporter (gly), mitochondrial
   Glycine [cytosol] + Sodium [cytosol] <-> Glycine [mitochondria] + Sodium [mitochondria]
   Genes: Cre02.g112000.t1.1

43. Amino acid transporter (gly), mitochondrial
   Glycine [cytosol] + H+ [cytosol] <-> Glycine [mitochondria] + H+ [mitochondria]
   Genes: Cre01.g041050.t1.1 or Cre01.g041050.t2.1 or Cre07.g329050.t1.2

44. GMP transport, mitochondria
   GMP [cytosol] <-> GMP [mitochondria] + H+ [mitochondria]

45. hydrogen peroxide transport via diffusion, mitochondria
   Hydrogen peroxide [cytosol] <-> Hydrogen peroxide [mitochondria]

46. H2O transport, mitochondrial
   H2O [cytosol] <-> H2O [mitochondria]
   Genes: Cre12.g549300.t1.2 or Cre17.g711250.t1.2

47. hydrogen transport, mitochondria
   H2 [cytosol] <-> H2 [mitochondria]

48. homocysteine transport, mitochondria
   L-Homocysteine [cytosol] <-> L-Homocysteine [mitochondria]

49. Hydroxymethylglutaryl-CoA reversible mitochondrial transport
   Hydroxymethylglutaryl-CoA [cytosol] <-> Hydroxymethylglutaryl-CoA [mitochondria]

50. Vacuolar amino acid transporter (ile-L), mitochondrial
   L-Isoleucine [cytosol] + H+ [cytosol] <-> L-Isoleucine [mitochondria] + H+ [mitochondria]
   Genes: Cre13.g572200.t1.2

51. Vacuolar amino acid transporter (leu-L), mitochondrial
   L-Leucine [cytosol] + H+ [cytosol] <-> L-Leucine [mitochondria] + H+ [mitochondria]
   Genes: Cre13.g572200.t1.2

52. 5,10-Methenyltetrahydrofolate uptake carrier, mitochondria
   5,10-Methenyltetrahydrofolate [cytosol] + H+ [cytosol] <-> 5,10-Methenyltetrahydrofolate [mitochondria] + H+ [mitochondria]
   Genes: Cre01.g007737.t1.1

53. methionine transport, mitochondria
   L-Methionine [cytosol] <-> L-Methionine [mitochondria]

54. 5,10-Methylenetetrahydrofolate uptake carrier, mitochondria
   5,10-Methylenetetrahydrofolate [cytosol] + H+ [cytosol] <-> 5,10-Methylenetetrahydrofolate [mitochondria] + H+ [mitochondria]
   Genes: Cre01.g007737.t1.1

55. Na+/H+ antiporter, mitochondrial
   H+ [mitochondria] + Sodium [cytosol] <-> H+ [cytosol] + Sodium [mitochondria]
   Genes: Cre16.g671250.t1.2 or Cre09.g395288.t1.1

56. Voltage-sensitive Na+ channel, mitochondrial
   Sodium [cytosol] <-> Sodium [mitochondria]
   Genes: Cre16.g665100.t1.1

57. nad transport, mitochondrial
   NAD+ [cytosol] <-> NAD+ [mitochondria]

58. ammonia transport, mitochondria
   Ammonium [cytosol] + H+ [cytosol] <-> Ammonium [mitochondria] + H+ [mitochondria]
   Genes: Cre13.g569850.t1.2 or Cre02.g111050.t1.1 or Cre03.g159254.t1.2 or Cre03.g159254.t2.1 or Cre07.g355650.t1.1 or Cre09.g400750.t1.2 or Cre14.g629920.t1.1 or Cre06.g293051.t1.1 or Cre12.g531000.t1.2 or Cre12.g531000.t2.1

59. O2 transport (diffusion)
   O2 [cytosol] <-> O2 [mitochondria]

60. Dicarboxylate/tricarboxylate carrier (oaa:icit), mitochondrial
   Oxaloacetate [cytosol] + Isocitrate [mitochondria] <-> Oxaloacetate [mitochondria] + Isocitrate [cytosol]
   Genes: Cre16.g672650.t1.2

61. Dicarboxylate/tricarboxylate carrier (akg:icit), mitochondrial
   2-Oxoglutarate [cytosol] + Isocitrate [mitochondria] <-> 2-Oxoglutarate [mitochondria] + Isocitrate [cytosol]
   Genes: Cre16.g672650.t1.2

62. 2-oxoglutarate transport to mitochondriat by sodium-ion symport
   2-Oxoglutarate [cytosol] + Sodium [cytosol] <-> 2-Oxoglutarate [mitochondria] + Sodium [mitochondria]

63. Dicarboxylate/tricarboxylate carrier (akg:cit), mitochondrial
   2-Oxoglutarate [cytosol] + Citrate [mitochondria] <-> 2-Oxoglutarate [mitochondria] + Citrate [cytosol]
   Genes: Cre16.g672650.t1.2

64. Dicarboxylate/tricarboxylate carrier (mal:akg), mitochondrial
   L-Malate [cytosol] + 2-Oxoglutarate [mitochondria] <-> L-Malate [mitochondria] + 2-Oxoglutarate [cytosol]
   Genes: Cre16.g672650.t1.2

65. Dicarboxylate/tricarboxylate carrier (oaa:akg), mitochondrial
   Oxaloacetate [cytosol] + 2-Oxoglutarate [mitochondria] <-> Oxaloacetate [mitochondria] + 2-Oxoglutarate [cytosol]
   Genes: Cre16.g672650.t1.2

66. Dicarboxylate/tricarboxylate carrier (mal:oaa), mitochondrial
   L-Malate [mitochondria] + Oxaloacetate [cytosol] <-> L-Malate [cytosol] + Oxaloacetate [mitochondria]
   Genes: Cre16.g672650.t1.2

67. dicarboxylate transport, mitochondrial
   L-Malate [cytosol] + Succinate [mitochondria] <-> L-Malate [mitochondria] + Succinate [cytosol]

68. L-malate transport to mitochondria by sodium-ion symport
   L-Malate [cytosol] + Sodium [cytosol] <-> L-Malate [mitochondria] + Sodium [mitochondria]

69. Dicarboxylate/tricarboxylate carrier (mal:cit), mitochondrial
   L-Malate [cytosol] + Citrate [mitochondria] <-> L-Malate [mitochondria] + Citrate [cytosol]
   Genes: Cre16.g672650.t1.2

70. Dicarboxylate/tricarboxylate carrier (cit:icit), mitochondrial
   Citrate [cytosol] + Isocitrate [mitochondria] <-> Citrate [mitochondria] + Isocitrate [cytosol]
   Genes: Cre16.g672650.t1.2

71. Dicarboxylate/tricarboxylate carrier (oaa:cit), mitochondrial
   Oxaloacetate [cytosol] + Citrate [mitochondria] <-> Oxaloacetate [mitochondria] + Citrate [cytosol]
   Genes: Cre16.g672650.t1.2

72. Dicarboxylate/tricarboxylate carrier (mal:icit), mitochondrial
   L-Malate [cytosol] + Isocitrate [mitochondria] <-> L-Malate [mitochondria] + Isocitrate [cytosol]
   Genes: Cre16.g672650.t1.2

73. Succinate/fumarate antiporter, mitochondrial
   Fumarate [mitochondria] + Succinate [cytosol] <-> Fumarate [cytosol] + Succinate [mitochondria]
   Genes: Cre06.g260200.t1.2

74. protoheme transport (mitochondria)
   Protoheme [cytosol] <-> Protoheme [mitochondria]

75. Phosphate carrier, mitochondrial
   Phosphate [cytosol] <-> Phosphate [mitochondria]
   Genes: Cre03.g172300.t1.2

76. Pi:Na+ symporter, mitochondrial
   Phosphate [cytosol] + Sodium [cytosol] <-> Phosphate [mitochondria] + Sodium [mitochondria]
   Genes: Cre16.g676757.t1.1 or Cre16.g676757.t2.1 or Cre12.g489400.t1.2 or Cre12.g491600.t1.1 or Cre02.g144650.t1.2 or Cre02.g144750.t1.1 or Cre07.g325740.t1.1 or Cre07.g325741.t1.1 or Cre02.g144700.t1.2

77. phosphate transport, mitochondrial
   H+ [cytosol] + Phosphate [cytosol] <-> H+ [mitochondria] + Phosphate [mitochondria]
   Genes: Cre16.g686750.t1.2 or Cre16.g686850.t1.2 or Cre02.g075050.t1.2

78. palmitoyl-CoA transport (mitochondria)
   Palmitoyl-CoA (n-C16:0CoA) [mitochondria] <-> Palmitoyl-CoA (n-C16:0CoA) [cytosol]

79. pantothentate transport, mitochondria
   (R)-Pantothenate [cytosol] <-> (R)-Pantothenate [mitochondria]

80. propanoate transport, mitochondria
   Propionate (n-C3:0) [cytosol] <-> Propionate (n-C3:0) [mitochondria]

81. propanoyl-CoA transport, mitochondria
   Propanoyl-CoA [cytosol] <-> Propanoyl-CoA [mitochondria]

82. Proline/Na+ symporter, mitochondrial
   L-Proline [cytosol] + Sodium [cytosol] <-> L-Proline [mitochondria] + Sodium [mitochondria]
   Genes: Cre02.g112000.t1.1 or Cre06.g273200.t1.1

83. Proline/H+ symporter, mitochondrial
   L-Proline [cytosol] + H+ [cytosol] <-> L-Proline [mitochondria] + H+ [mitochondria]
   Genes: Cre02.g112000.t1.1 or Cre06.g273200.t1.1

84. pyruvate transport by free diffusion, mitochondrial
   Pyruvate [cytosol] <-> Pyruvate [mitochondria]

85. Selenite transport via diffusion, mitochondria
   Selenite [cytosol] <-> Selenite [mitochondria]

86. Neutral amino acid transporter (ser-L), mitochondrial
   L-Serine [cytosol] + Sodium [cytosol] <-> L-Serine [mitochondria] + Sodium [mitochondria]
   Genes: Cre02.g112000.t1.1

87. Amino acid transporter (ser-L), mitochondrial
   L-Serine [cytosol] + H+ [cytosol] <-> L-Serine [mitochondria] + H+ [mitochondria]
   Genes: Cre01.g041050.t1.1 or Cre01.g041050.t2.1 or Cre07.g329050.t1.2

88. Sulfate:Na+ symporter, mitochondrial
   Sulfate [cytosol] + Sodium [cytosol] <-> Sulfate [mitochondria] + Sodium [mitochondria]

89. spermidine:proton antiporter (reversible), mitochondria
   Spermidine [cytosol] + H+ [mitochondria] <-> Spermidine [mitochondria] + H+ [cytosol]
   Genes: Cre02.g095076.t1.1

90. Tetrahydrofolate uptake carrier, mitochondria
   5,6,7,8-Tetrahydrofolate [cytosol] + H+ [cytosol] <-> 5,6,7,8-Tetrahydrofolate [mitochondria] + H+ [mitochondria]
   Genes: Cre01.g007737.t1.1

91. Neutral amino acid transporter (thr-L), mitochondrial
   L-Threonine [cytosol] + Sodium [cytosol] <-> L-Threonine [mitochondria] + Sodium [mitochondria]
   Genes: Cre02.g112000.t1.1

92. Amino acid transporter (thr-L), mitochondrial
   L-Threonine [cytosol] + H+ [cytosol] <-> L-Threonine [mitochondria] + H+ [mitochondria]
   Genes: Cre01.g041050.t1.1 or Cre01.g041050.t2.1 or Cre07.g329050.t1.2

93. Tyrosine permease, mitochondrial
   L-Tyrosine [cytosol] + H+ [cytosol] <-> L-Tyrosine [mitochondria] + H+ [mitochondria]
   Genes: Cre13.g572200.t1.2

94. udp intracellular transport, mitochondria
   UDP [cytosol] <-> UDP [mitochondria]

95. Urate permease, mitochondrial
   Urate [cytosol] + H+ [cytosol] <-> Urate [mitochondria] + H+ [mitochondria]
   Genes: Cre10.g433200.t1.2 or Cre10.g433250.t1.2 or Cre10.g442600.t1.2 or Cre10.g442600.t2.1 or Cre10.g442800.t1.1

96. Urea active transporter, mitochondrial
   Urea [cytosol] + Sodium [cytosol] <-> Urea [mitochondria] + Sodium [mitochondria]
   Genes: Cre17.g703800.t1.1 or Cre08.g360200.t1.2 or Cre08.g360250.t1.2

97. utp transport, mitochondria
   UTP [cytosol] <-> UTP [mitochondria]

98. Amino acid transporter (val-L), mitochondrial
   L-Valine [cytosol] + H+ [cytosol] <-> L-Valine [mitochondria] + H+ [mitochondria]
   Genes: Cre01.g041050.t1.1 or Cre01.g041050.t2.1 or Cre07.g329050.t1.2

99. Ascorbate transport, mitochondria
   Ascorbate [cytosol] <-> Ascorbate [mitochondria]

100. biotin transport, mitochondria
   Biotin [cytosol] <-> Biotin [mitochondria]

101. 5-Phospho-alpha-D-ribose 1-diphosphate transport, mitochondria
   5-Phospho-alpha-D-ribose 1-diphosphate [cytosol] <-> 5-Phospho-alpha-D-ribose 1-diphosphate [mitochondria]

102. Nicotinate D-ribonucleotide transport, mitochondria
   Nicotinate D-ribonucleotide [mitochondria] <-> Nicotinate D-ribonucleotide [cytosol]

103. (S)-ureidoglycolate transport, mitochondria
   (-)-Ureidoglycolate [cytosol] <-> (-)-Ureidoglycolate [mitochondria]

104. Thiamine diphosphate transport, mitochondria
   Thiamine diphosphate [cytosol] <-> Thiamine diphosphate [mitochondria]

105. Thiosulfate transport, mitochondria
   Thiosulfate [cytosol] <-> Thiosulfate [mitochondria]

106. 2-(2-Carboxy-4-methylthiazol-5-yl)ethyl phosphate transport, mitochondria
   2-(2-Carboxy-4-methylthiazol-5-yl)ethyl phosphate [cytosol] <-> 2-(2-Carboxy-4-methylthiazol-5-yl)ethyl phosphate [mitochondria]

107. Nicotinamide transport, mitochondria
   Nicotinamide [cytosol] <-> Nicotinamide [mitochondria]

108. sulfur transport, mitochondria
   Sulfur [cytosol] <-> Sulfur [mitochondria]

109. PAPS:PAP antiporter, mitochondria
   3'-Phosphoadenylyl sulfate [mitochondria] + Adenosine 3',5'-bisphosphate [cytosol] <-> 3'-Phosphoadenylyl sulfate [cytosol] + Adenosine 3',5'-bisphosphate [mitochondria]
   Genes: Cre06.g260100.t1.2

110. Dihydroxyacetone phosphate transport, mitochondria
   Dihydroxyacetone phosphate [cytosol] <-> Dihydroxyacetone phosphate [mitochondria]

111. cysteine transport, mitochondria
   L-Cysteine [cytosol] <-> L-Cysteine [mitochondria]

112. sulfite tranport, mitochondria
   HSO3- [cytosol] <-> HSO3- [mitochondria]

113. Gamma-aminobutyric acid permease, mitochondrial
   4-Aminobutanoate [cytosol] + H+ [cytosol] -> 4-Aminobutanoate [mitochondria] + H+ [mitochondria]
   Genes: Cre04.g226150.t1.1

114. efflux pump for O-acetylserine, mitochondria
   O-Acetyl-L-serine [mitochondria] -> O-Acetyl-L-serine [cytosol]
   Genes: Cre12.g507950.t1.1

115. ADP/ATP transporter, mitochondrial
   ADP [mitochondria] + ATP [cytosol] + 3 H+ [mitochondria] -> ADP [cytosol] + ATP [mitochondria] + 3 H+ [cytosol]
   Genes: Cre06.g307300.t1.1 or Cre09.g386650.t1.2 or Cre09.g386650.t2.1 or Cre09.g394800.t1.1

116. formate transport out via proton symport, mitochondrial
   Formate [mitochondria] + H+ [mitochondria] -> Formate [cytosol] + H+ [cytosol]
   Genes: Cre01.g012050.t1.2 or Cre04.g217915.t1.1 or Cre07.g335600.t1.2

117. Vacuolar amino acid transporter (gln-L), mitochondrial
   L-Glutamine [cytosol] + H+ [cytosol] -> L-Glutamine [mitochondria] + H+ [mitochondria]
   Genes: Cre13.g572200.t1.2

118. hco3 transport, mitochondria
   H+ [cytosol] + Bicarbonate [cytosol] -> H+ [mitochondria] + Bicarbonate [mitochondria]

119. Na+-translocating F-type ATPase, mitochondrial, EC 3.6.3.15, 3.6.3.7
   Sodium [mitochondria] + ATP [mitochondria] + H2O [mitochondria] -> Sodium [cytosol] + ADP [mitochondria] + Phosphate [mitochondria] + H+ [mitochondria]
   Genes: Cre17.g698000.t1.2 and (Cre10.g419050.t1.1 or Cre10.g419050.t2.1 or Cre02.g116750.t1.1 or Cre02.g116750.t2.1)

120. nadh transport, mitochondrial
   NADH [cytosol] -> NADH [mitochondria]

121. putrecine:proton symporter (irreversible), mitochondria
   Putrescine [cytosol] + H+ [cytosol] -> Putrescine [mitochondria] + H+ [mitochondria]
   Genes: Cre06.g292350.t1.2

122. spermidine:proton symporter (irreversible), mitochondria
   Spermidine [cytosol] + H+ [cytosol] -> Spermidine [mitochondria] + H+ [mitochondria]
   Genes: Cre06.g292350.t1.2

123. Thiosulfate porter, mitochondria, EC 3.6.3.25
   Thiosulfate [cytosol] + ATP [cytosol] + H2O [cytosol] -> Thiosulfate [mitochondria] + ADP [cytosol] + Phosphate [cytosol] + H+ [cytosol]
   Genes: Cre06.g257000.t1.2 and (Cre07.g348600.t1.1 or Cre06.g273750.t1.1 or Cre14.g616900.t1.2)

124. L-Galactono-1,4-lactone transport, mitochondrial
   L-Galactono-1,4-lactone [cytosol] + H+ [cytosol] -> L-Galactono-1,4-lactone [mitochondria] + H+ [mitochondria]

125. arginine transport, mitochondria
   L-Arginine [cytosol] <-> L-Arginine [mitochondria]

126. mitochondrial basic amino acid transporter, orn for arg-L
   L-Ornithine [cytosol] + L-Arginine [mitochondria] <-> L-Ornithine [mitochondria] + L-Arginine [cytosol]
   Genes: Cre17.g747797.t1.1 or Cre17.g747797.t2.1

127. Glutamate:Na+ symporter, mitochondrial
   L-Glutamate [cytosol] + Sodium [cytosol] <-> L-Glutamate [mitochondria] + Sodium [mitochondria]
   Genes: Cre10.g456400.t1.1 or Cre10.g456400.t2.1

128. Amino acid transporter (glu-L), mitochondrial
   L-Glutamate [cytosol] + H+ [cytosol] <-> L-Glutamate [mitochondria] + H+ [mitochondria]
   Genes: Cre06.g264450.t1.2

129. Glutamate:gamma-aminobutyrate antiporter, mitochondrial irreversible
   4-Aminobutanoate [cytosol] + L-Glutamate [mitochondria] -> 4-Aminobutanoate [mitochondria] + L-Glutamate [cytosol]
   Genes: Cre06.g292350.t1.2

Genes: Cre01.g007737.t1.1, Cre07.g339554.t1.2, Cre16.g690319.t1.1, Cre16.g672650.t1.2, Cre02.g112000.t1.1, Cre01.g041050.t1.1, Cre01.g041050.t2.1, Cre07.g329050.t1.2, Cre09.g389356.t1.1, Cre06.g286250.t1.2, Cre13.g572200.t1.2, Cre10.g456400.t1.1, Cre10.g456400.t2.1, Cre06.g264450.t1.2, Cre03.g200543.t1.1, Cre12.g549300.t1.2, Cre17.g711250.t1.2, Cre16.g671250.t1.2, Cre09.g395288.t1.1, Cre16.g665100.t1.1, Cre13.g569850.t1.2, Cre02.g111050.t1.1, Cre03.g159254.t1.2, Cre03.g159254.t2.1, Cre07.g355650.t1.1, Cre09.g400750.t1.2, Cre14.g629920.t1.1, Cre06.g293051.t1.1, Cre12.g531000.t1.2, Cre12.g531000.t2.1, Cre17.g747797.t1.1, Cre17.g747797.t2.1, Cre03.g172300.t1.2, Cre16.g676757.t1.1, Cre16.g676757.t2.1, Cre12.g489400.t1.2, Cre12.g491600.t1.1, Cre02.g144650.t1.2, Cre02.g144750.t1.1, Cre07.g325740.t1.1, Cre07.g325741.t1.1, Cre02.g144700.t1.2, Cre16.g686750.t1.2, Cre16.g686850.t1.2, Cre02.g075050.t1.2, Cre06.g273200.t1.1, Cre02.g095076.t1.1, Cre06.g260200.t1.2, Cre10.g433200.t1.2, Cre10.g433250.t1.2, Cre10.g442600.t1.2, Cre10.g442600.t2.1, Cre10.g442800.t1.1, Cre17.g703800.t1.1, Cre08.g360200.t1.2, Cre08.g360250.t1.2, Cre06.g260100.t1.2, Cre04.g226150.t1.1, Cre12.g507950.t1.1, Cre06.g307300.t1.1, Cre09.g386650.t1.2, Cre09.g386650.t2.1, Cre09.g394800.t1.1, Cre01.g012050.t1.2, Cre04.g217915.t1.1, Cre07.g335600.t1.2, Cre06.g292350.t1.2, Cre17.g698000.t1.2, Cre10.g419050.t1.1, Cre10.g419050.t2.1, Cre02.g116750.t1.1, Cre02.g116750.t2.1, Cre06.g257000.t1.2, Cre07.g348600.t1.1, Cre06.g273750.t1.1, Cre14.g616900.t1.2

Subsystem: Transport, mitochondria